One subsystem of Lreu_ca_0531 (Lactobacillus_reuteri_MM41A_GEM), a genome-scale metabolic model of Limosilactobacillus reuteri: 10 reactions and 9 genes.
The model file names no subsystems; reactions are grouped by the subsystem or pathway that their identifiers have in BiGG, VMH, KEGG or MetaCyc, so a group may be only a fragment of its pathway.

1. Alanyl aminopeptidase (cys-gly), EC 3.4.11.1, 3.4.11.2, 3.4.11.23
   Cys-Gly + H2O -> L-Cysteine + Glycine  (cytosol)
   Genes: G_MBLCLPDI_00685 or G_MBLCLPDI_02048

2. Cysteine synthase  Thiosulfate, EC 2.5.1.47, 2.5.1.49, 4.2.99.8
   O-Acetyl-L-serine + Reduced thioredoxin + Thiosulfate <-> Acetate + L-Cysteine + H+ + Sulfite + Oxidized thioredoxin  (cytosol)
   Genes: G_MBLCLPDI_01948

3. Cysteine Desulfhydrase, EC 4.4.1.1, 4.4.1.28, 4.4.1.8
   L-Cysteine + H2O -> Hydrogen sulfide + Ammonium + Pyruvate  (cytosol)
   Genes: G_MBLCLPDI_00320

4. Cysteine synthase, EC 2.5.1.47, 2.5.1.65
   O-Acetyl-L-serine + Hydrogen sulfide -> Acetate + L-Cysteine + H+  (cytosol)
   Genes: G_MBLCLPDI_01711 or G_MBLCLPDI_01948

5. Cysteine desulfurase
   L-Cysteine -> L-Alanine + Sulfur  (cytosol)
   Genes: G_MBLCLPDI_00552

6. Cysteine synthase, EC 2.5.1.47, 2.5.1.65
   O-Acetyl-L-serine + Hydrogen sulfide -> Acetate + L-Cysteine  (cytosol)
   Genes: G_MBLCLPDI_01948

7. Sulfite reductase  NADPH2, EC 1.8.1.2
   5 H+ + 3 NADPH + Sulfite -> 3 H2O + Hydrogen sulfide + 3 NADP+  (cytosol)

8. Sulfate adenyltransferase, EC 2.7.7.4
   ATP + GTP + H2O + Sulfate -> Adenosine 5'-phosphosulfate + GDP + Phosphate + Diphosphate  (cytosol)
   Genes: G_MBLCLPDI_00733 or G_MBLCLPDI_00793

9. Serine O-acetyltransferase, EC 2.3.1.30
   Acetyl-CoA + L-Serine <-> O-Acetyl-L-serine + CoA  (cytosol)
   Genes: G_MBLCLPDI_00982

10. O-acetyl-L-serine sulfhydrylase, EC 2.5.1.47
   O-Acetyl-L-serine + Thiosulfate -> Acetate + S-Sulfo-L-cysteine  (cytosol)
   Genes: G_MBLCLPDI_01948

Genes: G_MBLCLPDI_01948, G_MBLCLPDI_00685, G_MBLCLPDI_02048, G_MBLCLPDI_00320, G_MBLCLPDI_00552, G_MBLCLPDI_01711, G_MBLCLPDI_00733, G_MBLCLPDI_00793, G_MBLCLPDI_00982

Subsystem: Cysteine Metabolism